One subsystem of AGORA2 Streptococcus pneumoniae GA47628, a genome-scale metabolic model of Streptococcus pneumoniae GA47628, version 2.01: 11 reactions and 1 gene.

reaction | equation | compartment | EC | gene rule | PMID
adenosylcobyric acid synthase (glutamine-hydrolysing) | Adenosyl cobyrinate diamide + 4 ATP + 4 L-glutamine + 4 H2O => adenosyl-cobyric acid + 4 ADP + 4 L-glutamate + 4 H+ + 4 phosphate | cytosol | 6.3.5.10 | 760843.3.1482.peg | -
Cobinamide adenyltransferase | ATP + Cobinamide + H+ <=> Adenosyl cobinamide + triphosphate(5-) | cytosol | 2.5.1.17 | - | -
Adenosyl cobinamide kinase | Adenosyl cobinamide + ATP => Adenosyl cobinamide phosphate + ADP + H+ | cytosol | 2.7.1.156 | - | -
Adenosyl cobinamide phosphate guanyltransferase | Adenosyl cobinamide phosphate + GTP + H+ => Adenosine-GDP-cobinamide + Diphosphate | cytosol | 2.7.1.156 | - | -
Adenosylcobalamin 5-phosphate synthase | Adenosine-GDP-cobinamide + N1-(alpha-D-ribosyl)-5,6-dimethylbenzimidazole => Adenosylcobalamin + GMP + H+ | cytosol | 3.1.3.73 | - | -
Oxygen Independent coproporphyrinogen-III oxidase | 2 S-Adenosyl-L-methionine + Coproporphyrinogen III => 2 CO2 + 2 5-Deoxyadenosine + 2 L-methionine + Protoporphyrinogen IX | cytosol | 1.3.99.22 | - | -
protoporphyrinogen oxidase (anaerobic) | 3 Fumarate + Protoporphyrinogen IX => Protoporphyrin + 3 Succinate | cytosol | 1.3.3.4 | - | -
alpha-ribazole 5-phosphate phosphatase | N1-(5-Phospho-alpha-D-ribosyl)-5,6-dimethylbenzimidazole + H2O => phosphate + N1-(alpha-D-ribosyl)-5,6-dimethylbenzimidazole | cytosol | 3.1.3.- | - | -
uroporphyrinogen methyltransferase | 2 S-Adenosyl-L-methionine + Uroporphyrinogen III => 2 S-Adenosyl-L-homocysteine + dihydrosirohydrochlorin + H+ | cytosol | 2.1.1.107 | - | -
sirohydrochlorin dehydrogenase (NAD) | dihydrosirohydrochlorin + NAD+ => H+ + NADH + sirohydrochlorin | cytosol | 1.3.1.76, 2.1.1.107 | - | -
sirohydrochlorin ferrochelatase | Fe2+ + sirohydrochlorin => 3 H+ + Siroheme | cytosol | 2.1.1.107, 1.3.1.76, 4.99.1.4 | - | -

Subsystem: Vitamin B12 metabolism